Amino sugar and nucleotide sugar metabolism in Desulfotalea psychrophila LSv54
Subsystem of KBase model GCF_000025945.1, a genome-scale metabolic model of Desulfotalea psychrophila LSv54. It holds 7 reactions and 9 genes.
The model file names no subsystems; reactions are grouped by the subsystem or pathway that their identifiers have in BiGG, VMH, KEGG or MetaCyc, so a group may be only a fragment of its pathway.

reaction | equation | compartment | EC | gene rule | PMID
rxn02285_c0: UDP-N-acetylmuramate:NADP+ oxidoreductase | NADP + UDP-MurNAc ⇌ NADPH + H+ + UDP-N-acetylglucosamine enolpyruvate | cytosol | 1.1.1.158, 1.3.1.98 | DP_RS14675 | -
rxn00461_c0: Phosphoenolpyruvate:UDP-N-acetyl-D-glucosamine 1-carboxyvinyl-transferase | UDP-N-acetylglucosamine + Phosphoenolpyruvate ⇌ Phosphate + UDP-N-acetylglucosamine enolpyruvate | cytosol | 2.5.1.7 | DP_RS13820 | -
rxn00016_c0: chitobiose N-acetylglucosaminohydrolase | H2O + Chitobiose → 2 N-Acetyl-D-glucosamine | cytosol | 3.2.1.52 | DP_RS14595 | -
rxn03638_c0: Acetyl-CoA:D-glucosamine-1-phosphate N-acetyltransferase | Acetyl-CoA + D-Glucosamine1-phosphate → CoA + H+ + N-Acetyl-D-glucosamine1-phosphate | cytosol | 2.3.1.157 | DP_RS14800 and DP_RS08855 | -
rxn00293_c0: UTP:N-acetyl-alpha-D-glucosamine-1-phosphate uridylyltransferase | UTP + N-Acetyl-D-glucosamine1-phosphate ⇌ PPi + UDP-N-acetylglucosamine | cytosol | 2.7.7.23 | DP_RS14800 and DP_RS08855 | -
rxn00295_c0: UDP-N-acetyl-D-glucosamine 4-epimerase | UDP-N-acetylglucosamine ⇌ UDP-N-acetyl-D-galactosamine | cytosol | 5.1.3.2, 5.1.3.7 | DP_RS05065 and DP_RS00115 and DP_RS16115 | -
rxn01485_c0: D-Glucosamine 1-phosphate 1,6-phosphomutase | D-Glucosamine1-phosphate ⇌ D-Glucosamine phosphate | cytosol | 5.4.2.10 | DP_RS08335 | -